Fatty acid synthesis in an organism or community that the file does not name
Subsystem of modelGb1_bin20 (Angione-Lab/XTREAM-WP2-metabolic-modelling), a genome-scale metabolic model of an organism or community that the file does not name. It holds 3 reactions and 2 genes.
The model file names no subsystems; reactions are grouped by the subsystem or pathway that their identifiers have in BiGG, VMH, KEGG or MetaCyc, so a group may be only a fragment of its pathway.

- Acetyl-CoA + 23 H+ + 8 Malonyl CoA + 16 NADPH => 8 CO2 + 9 CoA + 7 H2O + 16 NADP+ + Octadecanoate (n-C18:0) in the cytosol. B-ketoacyl synthetase (octadecanoate) (EC 2.3.1.41), encoded by NODE_4105_length_10024_cov_30_254690 and NODE_85932_length_1761_cov_26_690504.
- Acetyl-CoA + 22 H+ + 8 Malonyl CoA + 15 NADPH => 8 CO2 + 9 CoA + 7 H2O + 15 NADP+ + Octadecenoate (n-C18:1) in the cytosol. B-ketoacyl synthetase (n-C18:1), encoded by NODE_4105_length_10024_cov_30_254690 and NODE_85932_length_1761_cov_26_690504.
- Acetyl-CoA + 19 H+ + 7 Malonyl CoA + 13 NADPH => 7 CO2 + 8 CoA + 6 H2O + Hexadecenoate (n-C16:1) + 13 NADP+ in the cytosol. B-ketoacyl synthetase (n-C16:1), encoded by NODE_4105_length_10024_cov_30_254690 and NODE_85932_length_1761_cov_26_690504.

Genes: NODE_4105_length_10024_cov_30_254690, NODE_85932_length_1761_cov_26_690504